813.94 (emmamglass/Bacterial_Pathogens_GENRE_Database): genome-scale metabolic model of Chlamydia trachomatis
File 813.94.sbml in the GitHub repository emmamglass/Bacterial_Pathogens_GENRE_Database.

The model has 688 reactions, 755 metabolites and 338 genes. Metabolites by compartment: cytosol 712, extracellular 43.
The model file names no subsystems; reactions are grouped by the subsystem or pathway that their identifiers have in BiGG, VMH, KEGG or MetaCyc, so a group may be only a fragment of its pathway.

Subsystems (reactions, genes):
- Reactions with no subsystem: 114, 61
- Purine metabolism: 54, 42
- Exchange and demand reactions: 44, 0
- Pyrimidine metabolism: 43, 36
- Fatty acid biosynthesis: 41, 9
- Transport: 39, 0
- Aminoacyl-tRNA biosynthesis: 21, 23
- Glycolysis / Gluconeogenesis: 18, 15
- Porphyrin and chlorophyll metabolism: 16, 16
- Phenylalanine, tyrosine and tryptophan biosynthesis: 14, 12
- Lipopolysaccharide biosynthesis: 11, 11
- Folate biosynthesis: 11, 5
- One carbon pool by folate: 10, 5
- Glycerophospholipid metabolism: 10, 15
- Terpenoid backbone biosynthesis: 10, 8
- Ubiquinone and other terpenoid-quinone biosynthesis: 10, 6
- Riboflavin metabolism: 10, 7
- Pentose phosphate pathway: 9, 9
- Amino sugar and nucleotide sugar metabolism: 9, 7
- Glycine, serine and threonine metabolism: 8, 10
- Nicotinate and nicotinamide metabolism: 8, 4
- Valine, leucine and isoleucine degradation: 8, 3
- Cysteine and methionine metabolism: 7, 4
- Citrate cycle (TCA cycle): 7, 12
- Peptidoglycan biosynthesis: 6, 7
- Arginine and proline metabolism: 6, 6
- Fructose and mannose metabolism: 6, 7
- Selenocompound metabolism: 6, 11
- Lysine biosynthesis: 6, 6
- Fatty acid elongation: 6, 1
- Alanine, aspartate and glutamate metabolism: 5, 3
- Starch and sucrose metabolism: 5, 5
- Aminobenzoate degradation: 4, 6
- Phenylalanine metabolism: 4, 4
- Vitamin B6 metabolism: 4, 1
- Lipoic acid metabolism: 4, 3
- Galactose metabolism: 4, 1
- Chlorocyclohexane and chlorobenzene degradation: 4, 1
- Thiamine metabolism: 4, 3
- Glycerolipid metabolism: 3, 5
- Pyruvate metabolism: 3, 4
- Pantothenate and CoA biosynthesis: 3, 3
- Methane metabolism: 3, 3
- Chloroalkane and chloroalkene degradation: 3, 1
- Biotin metabolism: 3, 3
- Monoterpenoid biosynthesis: 3, 1
- Drug metabolism - other enzymes: 2, 2
- Carbon fixation in photosynthetic organisms: 2, 2
- Fatty Acid Degradation: 2, 3
- Tryptophan metabolism: 2, 4
- Phenylpropanoid biosynthesis: 2, 1
- Lysine degradation: 2, 3
- D-Glutamine and D-glutamate metabolism: 2, 2
- Glutathione metabolism: 2, 2
- Toluene degradation: 2, 1
- Sulfur metabolism: 2, 2
- Novobiocin biosynthesis: 2, 0
- archaetidylserine and archaetidylethanolamine biosynthesis: 2, 0
- Biosynthesis of ansamycins: 1, 1
- Benzoate degradation: 1, 1
- Ether lipid metabolism: 1, 2
- Styrene degradation: 1, 2
- C5-Branched dibasic acid metabolism: 1, 2
- pyruvate fermentation to acetate and lactate I: 1, 4
- Biosynthesis of unsaturated fatty acids: 1, 1
- superpathway of cytosolic glycolysis (plants), pyruvate dehydrogenase and TCA cycle: 1, 4
- Histidine metabolism: 1, 1
- Sphingolipid metabolism: 1, 1
- Steroid hormone biosynthesis: 1, 1
- Zeatin biosynthesis: 1, 1
- Pentose and glucuronate interconversions: 1, 1
- superpathway of (Kdo)2-lipid A biosynthesis: 1, 1
- Valine, leucine and isoleucine biosynthesis: 1, 1
- Glyoxylate and dicarboxylate metabolism: 1, 2
- Limonene and pinene degradation: 1, 1
- Kdo transfer to lipid IVA III (Chlamydia): 1, 1
- glycerol degradation V: 1, 1
- cyanate degradation: 1, 1
- molybdenum cofactor biosynthesis: 1, 1
- stearate biosynthesis III (fungi): 1, 0
- L-methionine biosynthesis I: 1, 0
- Steroid biosynthesis: 1, 0
- L-tyrosine degradation III: 1, 0
- hydrogen sulfide biosynthesis I: 1, 0
- hydrogen production I: 1, 0
- Inositol phosphate metabolism: 1, 0
- holomycin biosynthesis: 1, 0
- hydrogen sulfide biosynthesis II (mammalian): 1, 0
- nitrogen fixation I (ferredoxin): 1, 0
- S-methyl-5-thio-alpha-D-ribose 1-phosphate degradation I: 1, 0
- L-phenylalanine degradation III: 1, 0
- superpathway of coenzyme A biosynthesis III (mammals): 1, 0
- L-methionine biosynthesis IV (archaea): 1, 0
- reductive acetyl coenzyme A pathway I (homoacetogenic bacteria): 1, 0
- iron reduction and absorption: 1, 0

Biomass reaction Biomass Reaction: 0.4 Protein biosynthesis + 0.15 RNA transcription + 0.05 DNA replication + 0.05 Lipid + 0.2 Cofactor Pool + 20 H2O + 20 ATP => Biomass + 20 ADP + 20 Phosphate